One subsystem of ModelinRefCondition_pre5 (SystemsBioinformatics/cbmpy), a genome-scale metabolic model of an organism or community that the file does not name: 5 reactions.
The model file names no subsystems; reactions are grouped by the subsystem or pathway that their identifiers have in BiGG, VMH, KEGG or MetaCyc, so a group may be only a fragment of its pathway.

reaction | equation | compartment | EC | gene rule | PMID
UDP-N-acetylglucosamine acyltransferase | (R)-3-Hydroxytetradecanoyl-[acyl-carrier protein] + UDP-N-acetyl-D-glucosamine <-> acyl carrier protein + UDP-3-O-(3-hydroxytetradecanoyl)-N-acetylglucosamine | cytosol | 2.3.1.129 | - | -
UDP-3-O-acetylglucosamine deacetylase | H2O + UDP-3-O-(3-hydroxytetradecanoyl)-N-acetylglucosamine -> Acetate + UDP-3-O-(3-hydroxytetradecanoyl)-D-glucosamine | cytosol | 3.5.1.108 | - | -
UDP-3-O-(3-hydroxymyristoyl)glucosamine acyltransferase | (R)-3-Hydroxytetradecanoyl-[acyl-carrier protein] + UDP-3-O-(3-hydroxytetradecanoyl)-D-glucosamine -> H+ + acyl carrier protein + UDP-2,3-bis(3-hydroxytetradecanoyl)glucosamine | cytosol | 2.3.1.191 | - | -
UDP-sugar hydrolase | H2O + UDP-2,3-bis(3-hydroxytetradecanoyl)glucosamine -> 2 H+ + 2,3-Bis(3-hydroxytetradecanoyl)-beta-D-glucosaminyl 1-phosphate + UMP | cytosol | 3.6.1.54 | - | -
Lipid A disaccaride synthase | 2,3-Bis(3-hydroxytetradecanoyl)-beta-D-glucosaminyl 1-phosphate + UDP-2,3-bis(3-hydroxytetradecanoyl)glucosamine -> H+ + UDP + Lipid A Disaccharide | cytosol | 2.4.1.182 | - | -

Subsystem: Lipopolysaccharide Biosynthesis / Recycling